One subsystem of Path2Models BMID000000142326, a genome-scale metabolic model of Natronococcus occultus SP4: 5 reactions and 11 genes.
The model assigns no subsystems; reactions are grouped by the KEGG pathway of their KEGG reaction, so a group may be only a fragment of its pathway. Arrows are two-way because the pipeline did not curate directions.

- H(+) + beta-D-glucose 6-phosphate(2-) + ADP ⇌ ATP + D-glucopyranose in the intracellular. ATP:D-glucose 6-phosphotransferase (EC 2.7.1.1, 2.7.1.2), encoded by NATOC_RS10205 [Natoc_2130]. KEGG R00299.
- H2O + 1D-myo-inositol 3-phosphate(2-) ⇌ myo-inositol + phosphate in the intracellular. 1D-myo-Inositol 3-phosphate phosphohydrolase (EC 3.1.3.25), encoded by NATOC_RS13675 [Natoc_2845] or NATOC_RS17945 [Natoc_3757] or NATOC_RS18405 [Natoc_3856]. KEGG R01187.
- H2O + dTDP-4-dehydro-6-deoxy-alpha-D-glucose ⇌ dTDP-alpha-D-glucose in the intracellular. dTDPglucose 4,6-hydro-lyase (EC 4.2.1.46), encoded by NATOC_RS17015 [Natoc_3559]. KEGG R06513.
- H(+) + diphosphate(3-) + dTDP-alpha-D-glucose ⇌ H(+) + dTTP(3-) + alpha-D-glucose 1-phosphate(2-) in the intracellular. dTTP:alpha-D-glucose-1-phosphate thymidylyltransferase (EC 2.7.7.24, 2.7.7.33), encoded by NATOC_RS03285 [Natoc_0681] or aglF [Natoc_2989] or aglF [Natoc_3008] or NATOC_RS15490 [Natoc_3244] or aglF [Natoc_3285] or NATOC_RS17010 [Natoc_3558] or NATOC_RS17090 [Natoc_3574]. KEGG R02328.
- beta-D-glucose 6-phosphate(2-) ⇌ alpha-D-glucose 1-phosphate(2-) in the intracellular. alpha-D-Glucose 1-phosphate 1,6-phosphomutase (EC 5.4.2.2, 5.4.2.5), encoded by glmM [Natoc_3931]. KEGG R08639.

Subsystem: Streptomycin biosynthesis